Glycine, serine and threonine metabolism in Acidithiobacillus caldus
Subsystem of Acidithiobacillus_caldus_ac_classic_2_SEED_model (wupeng1998/Acidithiobacillus-Ameehan), a genome-scale metabolic model of Acidithiobacillus caldus. It holds 21 reactions and 29 genes.
The model file names no subsystems; reactions are grouped by the subsystem or pathway that their identifiers have in BiGG, VMH, KEGG or MetaCyc, so a group may be only a fragment of its pathway.

1. ATP:L-aspartate 4-phosphotransferase, EC 2.7.2.4
   ATP + L-Aspartate ⇌ ADP + 4-Phospho-L-aspartate  (cytosol_0)
   Genes: fig|6666666.949559.peg.330 or fig|6666666.949559.peg.520

2. L-Aspartate-4-semialdehyde:NADP+ oxidoreductase (phosphorylating), EC 1.2.1.11
   NADPH + H+ + 4-Phospho-L-aspartate → NADP + Phosphate + L-Aspartate4-semialdehyde  (cytosol_0)
   Genes: fig|6666666.949559.peg.1998 or fig|6666666.949559.peg.1998

3. L-Homoserine:NAD+ oxidoreductase, EC 1.1.1.3
   NAD + L-Homoserine ⇌ NADH + H+ + L-Aspartate4-semialdehyde  (cytosol_0)
   Genes: fig|6666666.949559.peg.1160 or fig|6666666.949559.peg.1160

4. L-Homoserine:NADP+ oxidoreductase, EC 1.1.1.3
   NADP + L-Homoserine ⇌ NADPH + H+ + L-Aspartate4-semialdehyde  (cytosol_0)
   Genes: fig|6666666.949559.peg.1160 or fig|6666666.949559.peg.1160

5. ATP:(R)-glycerate 3-phosphotransferase, EC 2.7.1.31
   ATP + Glycerate ⇌ ADP + H+ + 3-Phosphoglycerate  (cytosol_0)
   Genes: fig|6666666.949559.peg.956

6. 3-Phospho-D-glycerate:NAD+ 2-oxidoreductase, EC 1.1.1.95
   NAD + 3-Phosphoglycerate → NADH + 3-Phosphonooxypyruvate + H+  (cytosol_0)
   Genes: unknown gene

7. 3-Phosphoserine:2-oxoglutarate aminotransferase, EC 2.6.1.52
   2-Oxoglutarate + phosphoserine ⇌ L-Glutamate + 3-Phosphonooxypyruvate  (cytosol_0)
   Genes: fig|6666666.949559.peg.1920

8. Sarcosine:oxygen oxidoreductase (demethylating), EC 1.5.3.1
   H2O + O2 + Sarcosine → H2O2 + Glycine + Formaldehyde  (cytosol_0)
   Genes: fig|6666666.949559.peg.624 and fig|6666666.949559.peg.626

9. 5,10-Methylenetetrahydrofolate:glycine hydroxymethyltransferase, EC 2.1.2.1
   H2O + Glycine + 5-10-Methylenetetrahydrofolate ⇌ L-Serine + Tetrahydrofolate  (cytosol_0)
   Genes: fig|6666666.949559.peg.1283

10. L serine hydro lyase adding 1 C indol 3 ylglycerol 3 phosphate L tryptophan and glyceraldehyde 3 phosphate forming, EC 4.2.1.20
   L-Serine + Indoleglycerol phosphate → H2O + L-Tryptophan + Glyceraldehyde3-phosphate  (cytosol_0)
   Genes: (fig|6666666.949559.peg.2003 and fig|6666666.949559.peg.2002) or fig|6666666.949559.peg.699

11. S aminomethyldihydrolipoylprotein 6S tetrahydrofolate aminomethyltransferase ammonia forming, EC 2.1.2.10
   Tetrahydrofolate + S-Aminomethyldihydrolipoylprotein → NH3 + 5-10-Methylenetetrahydrofolate + Dihydrolipolprotein  (cytosol_0)
   Genes: (fig|6666666.949559.peg.2457 and fig|6666666.949559.peg.2458) or fig|6666666.949559.peg.1743

12. dihydrolipoylprotein:NAD+ oxidoreductase, EC 1.8.1.4
   NAD + Dihydrolipolprotein ⇌ NADH + H+ + Lipoylprotein  (cytosol_0)
   Genes: (fig|6666666.949559.peg.2516 or fig|6666666.949559.peg.2368) or (unknown gene and fig|6666666.949559.peg.2457) or (fig|6666666.949559.peg.2457 and fig|6666666.949559.peg.2456 and fig|6666666.949559.peg.2455) or fig|6666666.949559.peg.501

13. glycine lipoylprotein oxidoreductase decarboxylating and acceptor aminomethylating, EC 1.4.4.2
   Glycine + H+ + Lipoylprotein → CO2 + S-Aminomethyldihydrolipoylprotein  (cytosol_0)
   Genes: fig|6666666.949559.peg.2455 or fig|6666666.949559.peg.2456

14. glycine oxygen oxidoreductase deaminating, EC 1.4.3.19, 1.4.3.2, 1.4.3.3
   H2O + O2 + Glycine → NH3 + H2O2 + Glyoxalate  (cytosol_0)
   Genes: fig|6666666.949559.peg.2215

15. L-Arginine:glycine amidinotransferase, EC 2.1.4.1
   Glycine + L-Arginine ⇌ Ornithine + Glycocyamine  (cytosol_0)
   Genes: fig|6666666.949559.peg.1417

16. ATP:L-homoserine O-phosphotransferase, EC 2.7.1.39
   ATP + L-Homoserine ⇌ ADP + H+ + O-Phospho-L-homoserine  (cytosol_0)
   Genes: fig|6666666.949559.peg.813

17. O phospho L homoserine phosphate lyase adding waterL threonine forming, EC 4.2.3.1, 4.2.99.2
   H2O + O-Phospho-L-homoserine → Phosphate + L-Threonine  (cytosol_0)
   Genes: fig|6666666.949559.peg.1161

18. L threonine ammonia lyase 2 oxobutanoate forming, EC 4.3.1.19
   L-Threonine → NH3 + 2-Oxobutyrate  (cytosol_0)
   Genes: fig|6666666.949559.peg.166

19. O phospho L serine phosphohydrolase, EC 3.1.3.3
   H2O + phosphoserine → Phosphate + L-Serine  (cytosol_0)
   Genes: fig|6666666.949559.peg.1837 or fig|6666666.949559.peg.2319 or fig|6666666.949559.peg.360

20. rxn12191, EC 1.1.1.-, 1.1.1.1
   NADP + Choline ⇌ NADPH + H+ + Betaine aldehyde  (cytosol_0)
   Genes: fig|6666666.949559.peg.2482

21. choline dehydrogenase, EC 1.1.1.1
   NAD + Choline ⇌ NADH + H+ + Betaine aldehyde  (cytosol_0)
   Genes: fig|6666666.949559.peg.2482